One subsystem of target_model_Cluster04_nrps (kaist-sbml/gem), a genome-scale metabolic model of an organism or community that the file does not name: 3 reactions and 1 gene.

1. cis-1,3-Dichloropropene chlorohydrolase
   H2O + cis-1,3-Dichloropropene ⇌ cis-3-Chloro-2-propene-1-ol + Chloride + H+  (cytoplasm)
   Genes: SAP1_RS24755

2. trans-1,3-Dichloropropene chlorohydrolase
   1,3-Dichloropropene + H2O ⇌ H+ + trans-3-Chloro-2-propene-1-ol + Chloride  (cytoplasm)
   Genes: SAP1_RS24755

3. 1,2-Dichloroethane halidohydrolase
   H2O + 1,2-Dichloroethane ⇌ 2-Chloroethanol + Chloride + H+  (cytoplasm)
   Genes: SAP1_RS24755

Subsystem: Chloroalkane and chloroalkene degradation